bigg_universe (cdanielmachado/carveme): Glycoprotein Metabolism
Organism: an organism or community that the file does not name
7 reactions.
The model file names no subsystems; reactions are grouped by the subsystem or pathway that their identifiers have in BiGG, VMH, KEGG or MetaCyc, so a group may be only a fragment of its pathway.

- CTP + Dolichol C15H28O <=> CDP + Dolichol phosphate C15H27O4P + H+ in the cytosol. Dolichol kinase (EC 2.7.1.108), no gene assigned.
- Dolichol phosphate C15H27O4P [cytosol] + GDP-D-mannose [cytosol] <=> Dolichyl phosphate D mannose C21H38O9P [endoplasmic reticulum] + GDP [cytosol]. Dolichyl phosphate D mannosyltransferase, no gene assigned.
- Dolichyl phosphate D mannose C21H38O9P <=> Dolichol phosphate C15H27O4P + H+ + Mannan C6H10O5 in the endoplasmic reticulum. Dolichyl phosphate mannose  protein mannosyltransferase  endoplasmic reticular, no gene assigned.
- GDP-D-mannose + Beta D Mannosyldiacetylchitobiosyldiphosphodolichol C37H64N2O22P2 <=> GDP + H+ + Alpha D mannosyl beta D mannosyl diacylchitobiosyldiphosphodolichol C43H74N2O27P2 in the golgi apparatus. Glycolipid 1 3 alpha D mannosyltransferase  Golgi apparatus (EC 2.4.1.132), no gene assigned.
- GDP-D-mannose + Alpha D mannosyl beta D mannosyl diacylchitobiosyldiphosphodolichol C43H74N2O27P2 <=> GDP + H+ + alpha D mannosyl 2 beta D mannosyl diacetylchitobiosyldiphosphodolichol C49H84N2O32P2 in the golgi apparatus. Glycolipid 1 6 alpha D mannosyltransferase  Golgi apparatus, no gene assigned.
- GDP-D-mannose + alpha D mannosyl 2 beta D mannosyl diacetylchitobiosyldiphosphodolichol C49H84N2O32P2 <=> GDP + H+ + alpha D mannosyl 3 beta D mannosyl diacetylchitodiphosphodolichol C55H94N2O37P2 in the golgi apparatus. Glycolipid 1 2 alpha D mannosyltransferase  Golgi apparatus (EC 2.4.1.131), no gene assigned.
- GDP-D-mannose + alpha D mannosyl 3 beta D mannosyl diacetylchitodiphosphodolichol C55H94N2O37P2 <=> GDP + H+ + alpha D Mannosyl 4 beta D mannosyl diacetylchitobiosyldiphosphodolichol C61H104N2O42P2 in the golgi apparatus. Glycolipid 1 2 alpha D mannosyltransferase  Golgi apparatus (EC 2.4.1.131), no gene assigned.